One subsystem of Bordbar2011_HumanErythrocyteMet_COBRA (codekaust/ModelPolisher), a genome-scale metabolic model of Homo sapiens: 3 reactions and 3 genes.

- Fumarate + H2O <=> L-Malate in the cytoplasm. Fumarase (EC 4.2.1.2), encoded by FH.
- L-Malate + NAD+ <=> H+ + NADH + Oxaloacetate in the cytoplasm. Malate dehydrogenase (EC 1.1.1.299, 1.1.1.37), encoded by MDH1.
- Isocitrate + NADP+ => 2-Oxoglutarate + CO2 + NADPH in the cytoplasm. ICDHy, encoded by Idh1.1.

Genes: FH, Idh1.1, MDH1

Subsystem: Citric Acid Cycle